One subsystem of N_pharaonis_iOG654 (ankueken/SCC), a genome-scale metabolic model of an organism or community that the file does not name: 3 reactions and 1 gene.
The model file names no subsystems; reactions are grouped by the subsystem or pathway that their identifiers have in BiGG, VMH, KEGG or MetaCyc, so a group may be only a fragment of its pathway.

- Oxygen + beta-Carotene + Enzyme_GPR_469 → Enzyme_GPR_469_complex. beta-Carotene:oxygen 15,15'-oxidoreductase (bond-cleaving)_k1, encoded by Empty_grRule_520.
- Enzyme_GPR_469_complex → Oxygen + beta-Carotene + Enzyme_GPR_469. beta-Carotene:oxygen 15,15'-oxidoreductase (bond-cleaving)_k1, encoded by Empty_grRule_520.
- Enzyme_GPR_469_complex → 2 Retinal + Enzyme_GPR_469. beta-Carotene:oxygen 15,15'-oxidoreductase (bond-cleaving)_k2, encoded by Empty_grRule_520.

Subsystem: Retinol metabolism